# Sulfur cycle - Isoptericola variabilis
KEGG pathway iva01320
Organism: Isoptericola variabilis (Prokaryotes > Bacteria > Actinomycetota > Isoptericola)
Derived from the reference map by orthology, which does not show that the pathway is active here.
Class: Pathway map

Assimilatory sulfate reduction, sulfate => H2S (module M00176, partly present)
Step 1: Sulfate => Adenylyl sulfate. ATP + Sulfate <=> Diphosphate + Adenylyl sulfate (R00529, EC 2.7.7.4). Catalysed by sulfate adenylyltransferase subunit 1: Isova_2377; sulfate adenylyltransferase subunit 2: Isova_2378; sulfate adenylyltransferase: Isova_2381.
Step 2: Adenylyl sulfate => 3'-Phosphoadenylyl sulfate. Reaction R00509. No gene is listed for this step.
Step 3: 3'-Phosphoadenylyl sulfate => Sulfite. Thioredoxin + 3'-Phosphoadenylyl sulfate <=> Thioredoxin disulfide + Sulfite + Adenosine 3',5'-bisphosphate (R02021, EC 1.8.4.8). Catalysed by phosphoadenosine phosphosulfate reductase: Isova_0750.
Step 4: Sulfite => Hydrogen sulfide. Hydrogen sulfide + 6 Oxidized ferredoxin + 3 H2O <=> Sulfite + 6 Reduced ferredoxin + 6 H+ (R00859, EC 1.8.7.1). Catalysed by sulfite reductase (ferredoxin): Isova_0751.

Further reactions
- Hydrogen sulfide => L-Cysteine. O-Acetyl-L-serine + Hydrogen sulfide <=> L-Cysteine + Acetate (R00897, EC 2.5.1.47). Catalysed by cysteine synthase: Isova_1082.

Modules complete in this genome
- Cysteine biosynthesis, serine => cysteine (M00021)
